A KEGG organism pathway
Organism: Lacticaseibacillus rhamnosus LOCK908 (Prokaryotes > Bacteria > Bacilli > Lacticaseibacillus)
Genes are placed on KEGG's reference pathway by orthology. The organism may not use every step.

Reactions
3-Oxohexanoyl-CoA <=> Butanoyl-CoA + Acetyl-CoA. Acetyl-CoA + Butanoyl-CoA <=> CoA + 3-Oxohexanoyl-CoA (R01177, EC 2.3.1.9). Catalysed by acetyl-CoA C-acetyltransferase: LOCK908_1876.
Acetoacetyl-CoA <=> Acetyl-CoA. 2 Acetyl-CoA <=> CoA + Acetoacetyl-CoA (R00238, EC 2.3.1.9). Catalysed by acetyl-CoA C-acetyltransferase: LOCK908_1876.
Primary alcohol <=> Aldehyde. Primary alcohol + NAD+ <=> Aldehyde + NADH + H+ (R00623, EC 1.1.1.1). Catalysed by acetaldehyde dehydrogenase / alcohol dehydrogenase: LOCK908_0750.

Name of this pathway: Fatty acid degradation - Lacticaseibacillus rhamnosus LOCK908
KEGG pathway lrc00071
Class: Metabolism > Lipid metabolism
